1244529.3 (emmamglass/Bacterial_Pathogens_GENRE_Database): Glucosinolate biosynthesis
Organism: Campylobacter fetus subsp. testudinum Sp3
6 reactions and 1 gene.
The model file names no subsystems; reactions are grouped by the subsystem or pathway that their identifiers have in BiGG, VMH, KEGG or MetaCyc, so a group may be only a fragment of its pathway.
The model names genes by KEGG entries, such as camp:CFT03427_0205. These are probably homologs, not this organism's own genes.

- 2-(2'-Methylthio)ethylmalate <-> 3-(2'-Methylthio)ethylmalate in the cytosol. 2-(2'-methylthio)ethylmalate hydroxymutase (EC 5.4.4.-), encoded by camp:CFT03427_0205.
- 2-(7'-Methylthio)heptylmalate <-> 3-(7'-Methylthio)heptylmalate in the cytosol. 2-(3'-methylthio)heptylmalate hydroxymutase (EC 5.4.4.-), encoded by camp:CFT03427_0205.
- 2-(4'-Methylthio)butylmalate <-> 3-(4'-Methylthio)butylmalate in the cytosol. 2-(3'-methylthio)butylmalate hydroxymutase (EC 5.4.4.-), encoded by camp:CFT03427_0205.
- 2-(5'-Methylthio)pentylmalate <-> 3-(5'-Methylthio)pentylmalate in the cytosol. 2-(3'-methylthio)pentylmalate hydroxymutase (EC 5.4.4.-), encoded by camp:CFT03427_0205.
- 2-(6'-Methylthio)hexylmalate <-> 3-(6'-Methylthio)hexylmalate in the cytosol. 2-(3'-methylthio)hexylmalate hydroxymutase (EC 5.4.4.-), encoded by camp:CFT03427_0205.
- 2-(3'-Methylthio)propylmalate <-> 3-(3'-Methylthio)propylmalate in the cytosol. 2-(3'-methylthio)propylmalate hydroxymutase (EC 5.4.4.-), encoded by camp:CFT03427_0205.